Path2Models BMID000000141452: Biotin metabolism
Organism: Desulfovibrio salexigens (strain ATCC 14822 / DSM 2638 / NCIB 8403 / VKM B-1763)
17 reactions and 20 genes.
The model assigns no subsystems; reactions are grouped by the KEGG pathway of their KEGG reaction, so a group may be only a fragment of its pathway. Arrows are two-way because the pipeline did not curate directions.

1. Biotinyl-5'-AMP:apo-[carboxylase] ligase (AMP-forming), EC 6.3.4.10, 6.3.4.11, 6.3.4.15, 6.3.4.9
   H(+) + AMP + Holo-[carboxylase] <-> biotinyl-5'-AMP + Apo-[carboxylase]  (intracellular)
   Genes: Desal_2038

2. biotin:CoA ligase (AMP-forming), EC 6.2.1.11, 6.3.4.10, 6.3.4.11, 6.3.4.15, 6.3.4.9
   H(+) + ATP + biotin <-> diphosphate(3-) + biotinyl-5'-AMP  (intracellular)
   Genes: Desal_2038

3. 6-Carboxyhyxanoate:CoA ligase (AMP-forming), EC 6.2.1.14
   diphosphate(3-) + AMP + pimeloyl-CoA(5-) <-> CoA + pimelate(2-) + ATP  (intracellular)
   Genes: MetaCyc_GHES_1472_MONOMER

4. 7,8-Diaminononanoate:carbon-dioxide cyclo-ligase, EC 6.3.3.3
   3 H(+) + dethiobiotin(1-) + ADP + phosphate <-> 7,8-diaminononanoate cation + CO(2) + ATP  (intracellular)
   Genes: Desal_2979 or MetaCyc_GHES_3051_MONOMER

5. 6-Carboxyhexanoyl-CoA:L-alanine C-carboxyhexanoyltransferase (decarboxylating), EC 2.3.1.47
   H(+) + L-alanine zwitterion + pimeloyl-CoA(5-) <-> 8-amino-7-oxononanoic acid zwitterion + CoA + CO(2)  (intracellular)
   Genes: Desal_1447 or MetaCyc_GHES_1472_MONOMER

6. S-Adenosyl-L-methionine:8-amino-7-oxononanoate aminotransferase, EC 2.6.1.62
   8-amino-7-oxononanoic acid zwitterion + S-adenosyl-L-methionine <-> 7,8-diaminononanoate cation + S-adenosyl-4-methylthio-2-oxobutanoate  (intracellular)
   Genes: Desal_2978 or MetaCyc_GHES_3050_MONOMER

7. RXN-11484.c, EC 2.3.1.47
   8-amino-7-oxononanoic acid zwitterion + CO(2) + holo-[acyl-carrier protein] <-> Pimelyl-[acyl-carrier protein] + L-alanine zwitterion  (intracellular)
   Genes: Desal_1447

8. glutaryl-[acp]-methyl-ester:malonyl-[acyl-carrier protein] C-acyltransferase (decarboxylating), EC 2.3.1.179, 2.3.1.41
   CO(2) + holo-[acyl-carrier protein] + 3-Ketopimeloyl-[acp] methyl ester <-> carboxyacetyl-[acyl-carrier protein] + Glutaryl-[acp] methyl ester  (intracellular)
   Genes: Desal_0540 or Desal_0523 or Desal_0538 or Desal_0658

9. glutaryl-[acp]-methyl-ester:NADP+ oxidoreductase, EC 1.3.1.10
   H(+) + NADPH + Enoylglutaryl-[acp] methyl ester <-> NADP(+) + Glutaryl-[acp] methyl ester  (intracellular)
   Genes: Desal_2022

10. 3-hydroxyglutaryl-[acp]-methyl-ester:NADP+ oxidoreductase, EC 1.1.1.100
   H(+) + NADPH + 3-Ketoglutaryl-[acp] methyl ester <-> NADP(+) + 3-Hydroxyglutaryl-[acp] methyl ester  (intracellular)
   Genes: Desal_0541 or Desal_0576 or Desal_0660

11. 3-hydroxyglutaryl-[acp]-methyl-ester hydro-lyase, EC 4.2.1.59
   H2O + Enoylglutaryl-[acp] methyl ester <-> 3-Hydroxyglutaryl-[acp] methyl ester  (intracellular)
   Genes: Desal_2521

12. 3-hydroxypimeloyl-[acp]-methyl-ester:NADP+ oxidoreductase, EC 1.1.1.100
   H(+) + NADPH + 3-Ketopimeloyl-[acp] methyl ester <-> NADP(+) + 3-Hydroxypimeloyl-[acp] methyl ester  (intracellular)
   Genes: Desal_0541 or Desal_0576 or Desal_0660

13. 3-hydroxypimeloyl-[acp]-methyl-ester hydro-lyase, EC 4.2.1.59
   H2O + Enoylpimeloyl-[acp] methyl ester <-> 3-Hydroxypimeloyl-[acp] methyl ester  (intracellular)
   Genes: Desal_2521

14. pimelyl-[acyl-carrier protein]-methyl-ester:NADP+ oxidoreductase, EC 1.3.1.10
   H(+) + NADPH + Enoylpimeloyl-[acp] methyl ester <-> Pimelyl-[acyl-carrier protein] methyl ester + NADP(+)  (intracellular)
   Genes: Desal_2022

15. S-adenosyl-L-methionine:malonyl-CoA O-methyltransferase, EC 2.1.1.197
   H(+) + S-adenosyl-L-homocysteine + Malonyl-[acp] methyl ester <-> S-adenosyl-L-methionine + carboxyacetyl-[acyl-carrier protein]  (intracellular)
   Genes: Desal_1449

16. dethiobiotin:sulfur sulfurtransferase, EC 2.8.1.6
   2 H(+) + dethiobiotin(1-) + 2 S-adenosyl-L-methionine + 2 e(-) + a sulfur acceptor <-> biotin + 2 5'-deoxyadenosine + 2 L-methionine zwitterion  (intracellular)
   Genes: Desal_0368 or Desal_1338 or Desal_2977

17. malonyl-[acyl-carrier protein]-methyl-ester:malonyl-[acyl-carrier protein] C-acyltransferase, EC 2.3.1.179, 2.3.1.41
   CO(2) + holo-[acyl-carrier protein] + 3-Ketoglutaryl-[acp] methyl ester <-> carboxyacetyl-[acyl-carrier protein] + Malonyl-[acp] methyl ester  (intracellular)
   Genes: Desal_0540 or Desal_0523 or Desal_0538 or Desal_0658

Genes: Desal_2038, Desal_0368, Desal_1338, Desal_2977, Desal_2979, MetaCyc_GHES_3051_MONOMER, Desal_2978, MetaCyc_GHES_3050_MONOMER, Desal_1447, MetaCyc_GHES_1472_MONOMER, Desal_1449, Desal_0541, Desal_0576, Desal_0660, Desal_2521, Desal_2022, Desal_0540, Desal_0523, Desal_0538, Desal_0658